KBase model GCF_000313635.1: Lysine biosynthesis
Organism: Mesomycoplasma hyorhinis SK76
5 reactions.
The model file names no subsystems; reactions are grouped by the subsystem or pathway that their identifiers have in BiGG, VMH, KEGG or MetaCyc, so a group may be only a fragment of its pathway.

1. rxn03012, EC 3.5.99.-
   L-2-Amino-6-oxopimelate => H2O + H+ + tetrahydrodipicolinate  (cytosol)

2. meso-2,6-diaminoheptanedioate carboxy-lyase (L-lysine-forming), EC 4.1.1.20
   H+ + meso-2,6-Diaminopimelate => CO2 + L-Lysine  (cytosol)

3. 2,3,4,5-Tetrahydrodipicolinate:NADP+ oxidoreductase, EC 1.3.1.26
   NADPH + H+ + Dihydrodipicolinate => NADP + tetrahydrodipicolinate  (cytosol)

4. UDP-N-acetylmuramoyl-L-alanyl-D-glutamate:(L)-meso-2,6-diaminoheptanedioate gamma-ligase (ADP-forming), EC 6.3.2.13
   ATP + meso-2,6-Diaminopimelate + UDP-N-acetylmuramoyl-L-alanyl-D-glutamate => ADP + Phosphate + H+ + UDP-N-acetylmuramoyl-L-alanyl-D-gamma-glutamyl-meso-2-6-diaminopimelate  (cytosol)

5. UDP-N-acetylmuramoyl-L-alanyl-D-glutamyl-meso-2,6-diaminoheptanedioate:D-alanyl-D-alanine ligase(ADP-forming), EC 6.3.2.10, 6.3.2.15
   ATP + Ala-Ala + UDP-N-acetylmuramoyl-L-alanyl-D-gamma-glutamyl-meso-2-6-diaminopimelate => ADP + Phosphate + H+ + UDP-N-acetylmuramoyl-L-alanyl-D-glutamyl-6-carboxy-L-lysyl-D-alanyl- D-alanine  (cytosol)